Caffeine metabolism in Herbaspirillum seropedicae
Subsystem of 964.22 (emmamglass/ProbioticsAndWomensHealth), a genome-scale metabolic model of Herbaspirillum seropedicae. It holds 8 reactions and 1 gene.
The model file names no subsystems; reactions are grouped by the subsystem or pathway that their identifiers have in BiGG, VMH, KEGG or MetaCyc, so a group may be only a fragment of its pathway.
The model names genes by KEGG entries, such as pcaf:DSC91_007649. These are probably homologs, not this organism's own genes.

reaction | equation | compartment | EC | gene rule | PMID
rxn07760 | 1-Methylxanthine + NADPH + O2 + H+ → H2O + NADP + Formaldehyde + XAN | cytosol | 1.13.12.- | pcaf:DSC91_007649 | -
rxn07746 | Caffeine + NADPH + O2 + H+ → Theobromine + H2O + NADP + Formaldehyde | cytosol | 1.13.12.- | pcaf:DSC91_007649 | -
rxn07763 | Theophylline + NADH + O2 + H+ → 3-Methylxanthine + H2O + NAD + Formaldehyde | cytosol | 1.13.12.- | pcaf:DSC91_007649 | -
rxn07745 | NADH + O2 + H+ + Caffeine → H2O + NAD + Formaldehyde + Theobromine | cytosol | 1.13.12.-, 1.14.13.178 | pcaf:DSC91_007649 | -
rxn07764 | NADPH + O2 + H+ + Theophylline → H2O + NADP + Formaldehyde + 3-Methylxanthine | cytosol | 1.13.12.- | pcaf:DSC91_007649 | -
rxn07747 | Paraxanthine + NADH + O2 + H+ → 7-Methylxanthine + H2O + NAD + Formaldehyde | cytosol | 1.13.12.- | pcaf:DSC91_007649 | -
rxn07759 | NADH + O2 + H+ + 1-Methylxanthine → H2O + NAD + Formaldehyde + XAN | cytosol | 1.13.12.- | pcaf:DSC91_007649 | -
rxn07748 | NADPH + O2 + H+ + Paraxanthine → H2O + NADP + Formaldehyde + 7-Methylxanthine | cytosol | 1.13.12.- | pcaf:DSC91_007649 | -